Lysine biosynthesis in Helicobacter pylori SNT49
Subsystem of Path2Models BMID000000142364, a genome-scale metabolic model of Helicobacter pylori SNT49. It holds 13 reactions and 11 genes.
The model assigns no subsystems; reactions are grouped by the KEGG pathway of their KEGG reaction, so a group may be only a fragment of its pathway. Arrows are two-way because the pipeline did not curate directions.

reaction | equation | compartment | EC | gene rule | PMID
ATP:L-aspartate 4-phosphotransferase | ATP + L-aspartate(1-) <-> 4-phosphonato-L-aspartic acid(2-) + ADP | intracellular | 2.7.2.4 | HPSNT_06160 | -
L-Aspartate-4-semialdehyde:NADP+ oxidoreductase (phosphorylating) | H(+) + 4-phosphonato-L-aspartic acid(2-) + NADPH <-> L-aspartate 4-semialdehyde + NADP(+) + phosphate | intracellular | 1.2.1.11 | HPSNT_05935 | -
L-Homoserine:NAD+ oxidoreductase | H(+) + NADH(2-) + L-aspartate 4-semialdehyde <-> L-homoserine zwitterion + NAD(+) | intracellular | 1.1.1.3 | HPSNT_04260 | -
L-homoserine:NADP+ oxidoreductase | H(+) + L-aspartate 4-semialdehyde + NADPH <-> L-homoserine zwitterion + NADP(+) | intracellular | 1.1.1.3 | HPSNT_04260 | -
2,3,4,5-Tetrahydrodipicolinate:NADP+ oxidoreductase | H(+) + NADPH + (S)-2,3-dihydrodipicolinate <-> (S)-2,3,4,5-tetrahydrodipicolinate(2-) + NADP(+) | intracellular | 1.3.1.26 | HPSNT_02620 | -
2,3,4,5-Tetrahydrodipicolinate:NAD+ oxidoreductase | H(+) + NADH(2-) + (S)-2,3-dihydrodipicolinate <-> (S)-2,3,4,5-tetrahydrodipicolinate(2-) + NAD(+) | intracellular | 1.3.1.26 | HPSNT_02620 | -
Succinyl-CoA:2,3,4,5-tetrahydropyridine-2,6-dicarboxylate N-succinyltransferase | H2O + (S)-2,3,4,5-tetrahydrodipicolinate(2-) + succinyl-CoA(5-) <-> CoA + L-2-succinylamino-6-oxoheptanedioate(3-) | intracellular | 2.3.1.117 | HPSNT_03220 | -
L-aspartate-4-semialdehyde hydro-lyase [adding pyruvate and cyclizing; (2S,4S)-4-hydroxy-2,3,4,5-tetrahydrodipicolinate-forming] | pyruvate + L-aspartate 4-semialdehyde <-> H(+) + H2O + (4S)-4-hydroxy-2,3,4,5-tetrahydro-(2S)-dipicolinate | intracellular | 4.3.3.-, 4.3.3.7 | HPSNT_02335 | -
UDP-N-acetylmuramoyl-L-alanyl-D-glutamyl-meso-2,6-diaminoheptanedioate:D-alanyl-D-alanine ligase(ADP-forming) | H(+) + UDP-N-acetylmuramoyl-L-alanyl-D-glutamyl-6-carboxy-L-lysyl-D-alanyl-D-alanine + ADP + phosphate <-> UDP-N-acetylmuramoyl-L-alanyl-D-gamma-glutamyl-meso-2,6-diaminoheptanedioate(4-) + ATP + D-alanyl-D-alanine | intracellular | 6.3.2.10, 6.3.2.15 | HPSNT_03825 | -
UDP-N-acetylmuramoyl-L-alanyl-D-glutamate:(L)-meso-2,6-diaminoheptanedioate gamma-ligase (ADP-forming) | H(+) + UDP-N-acetylmuramoyl-L-alanyl-D-gamma-glutamyl-meso-2,6-diaminoheptanedioate(4-) + ADP + phosphate <-> ATP + meso-2,6-diaminopimelic acid dizwitterion + UDP-N-acetylmuramoyl-L-alanyl-D-glutamate(4-) | intracellular | 6.3.2.13 | HPSNT_07405 | -
LL-2,6-Diaminoheptanedioate 2-epimerase | (2S,6S)-2,6-diaminopimelic acid dizwitterion <-> meso-2,6-diaminopimelic acid dizwitterion | intracellular | 5.1.1.7 | HPSNT_02910 | -
meso-2,6-diaminoheptanedioate carboxy-lyase (L-lysine-forming) | H(+) + meso-2,6-diaminopimelic acid dizwitterion <-> CO(2) + L-lysinium(1+) | intracellular | 4.1.1.20 | HPSNT_01635 | -
N-Succinyl-LL-2,6-diaminoheptanedioate amidohydrolase | succinate(2-) + (2S,6S)-2,6-diaminopimelic acid dizwitterion <-> N-(3-carboxylatopropionyl)-LL-2,6-diaminopimelate(2-) + H2O | intracellular | 3.5.1.18 | HPSNT_01245 | -